2-Oxocarboxylic acid metabolism - Kosakonia oryzae
KEGG pathway kor01210
Organism: Kosakonia oryzae (Prokaryotes > Bacteria > Enterobacteria > Kosakonia)
The steps and any description are KEGG's general ones. This genome's genes are matched to them by orthology.
Class: Pathway map

2-Oxocarboxylic acids, also called 2-oxo acids and alpha-keto acids, are the most elementary set of metabolites that includes pyruvate (2-oxopropanoate), 2-oxobutanoate, oxaloacetate (2-oxosuccinate) and 2-oxoglutarate. This diagram illustrates the architecture of chain extension and modification reaction modules for 2-oxocarboxylic acids. The chain extension module RM001 is a tricarboxylic pathway where acetyl-CoA derived carbon is used to extend the chain length by one. The chain modification modules RM002 (including RM032) and RM033, together with a reductive amination step (RC00006 or RC00036), generate basic and branched-chain amino acids, respectively. The modification module RM030 is used in the biosynthesis of glucosinolates, a class of plant secondary metabolites, for conversion to oxime followed by addition of thio-glucose moiety. Furthermore, the chain extension from 2-oxoadipate to 2-oxosuberate is followed by coenzyme B biosynthesis in methonogenic archaea.

## Valine/isoleucine biosynthesis, pyruvate => valine / 2-oxobutanoate => isoleucine (module M00019, complete in this genome)
Step 1: Pyruvate => (S)-2-Acetolactate. (S)-2-Acetolactate + CO2 <=> 2 Pyruvate (R00226, EC 2.2.1.6). Catalysed by acetolactate synthase I/II/III large subunit: ilvB (AWR26_00125), alsS (AWR26_03625), ilvI (AWR26_21085), AWR26_24320; acetolactate synthase I/III small subunit: ilvN (AWR26_00130), ilvN (AWR26_21080); acetolactate synthase II small subunit: ilvM (AWR26_24315).
Step 2: (S)-2-Acetolactate <=> 3-Hydroxy-3-methyl-2-oxobutanoic acid (R05071, EC 1.1.1.86). Catalysed by ketol-acid reductoisomerase: ilvC (AWR26_24290).
Step 3: 3-Hydroxy-3-methyl-2-oxobutanoic acid => (R)-2,3-Dihydroxy-3-methylbutanoate. (R)-2,3-Dihydroxy-3-methylbutanoate + NADP+ <=> 3-Hydroxy-3-methyl-2-oxobutanoic acid + NADPH + H+ (R04440, EC 1.1.1.86). Catalysed by ketol-acid reductoisomerase: ilvC.
Alternative to steps 2-3: (S)-2-Acetolactate => (R)-2,3-Dihydroxy-3-methylbutanoate. (R)-2,3-Dihydroxy-3-methylbutanoate + NADP+ <=> (S)-2-Acetolactate + NADPH + H+ (R04439, EC 1.1.1.86). Catalysed by ketol-acid reductoisomerase: ilvC.
Step 4: (R)-2,3-Dihydroxy-3-methylbutanoate => 3-Methyl-2-oxobutanoic acid. (R)-2,3-Dihydroxy-3-methylbutanoate <=> 3-Methyl-2-oxobutanoic acid + H2O (R04441, EC 4.2.1.9). Catalysed by dihydroxy-acid dehydratase: ilvD (AWR26_24305).
Step 5: 3-Methyl-2-oxobutanoic acid <=> L-Valine. L-Valine + 2-Oxoglutarate <=> 3-Methyl-2-oxobutanoic acid + L-Glutamate (R01214, EC 2.6.1.42). Catalysed by branched-chain amino acid aminotransferase: ilvE (AWR26_24310).
Step 6: New starting compound: 2-Oxobutanoate => (S)-2-Aceto-2-hydroxybutanoate. Pyruvate + 2-Oxobutanoate <=> (S)-2-Aceto-2-hydroxybutanoate + CO2 (R08648, EC 2.2.1.6). Catalysed by acetolactate synthase I/II/III large subunit: ilvB, alsS, ilvI, AWR26_24320; acetolactate synthase I/III small subunit: ilvN; acetolactate synthase II small subunit: ilvM.
Step 7: (S)-2-Aceto-2-hydroxybutanoate <=> (R)-3-Hydroxy-3-methyl-2-oxopentanoate (R05069, EC 1.1.1.86). Catalysed by ketol-acid reductoisomerase: ilvC.
Step 8: (R)-3-Hydroxy-3-methyl-2-oxopentanoate => (R)-2,3-Dihydroxy-3-methylpentanoate. (R)-2,3-Dihydroxy-3-methylpentanoate + NADP+ <=> (R)-3-Hydroxy-3-methyl-2-oxopentanoate + NADPH + H+ (R05068, EC 1.1.1.86). Catalysed by ketol-acid reductoisomerase: ilvC.
Step 9: (R)-2,3-Dihydroxy-3-methylpentanoate => (S)-3-Methyl-2-oxopentanoic acid. (R)-2,3-Dihydroxy-3-methylpentanoate <=> (S)-3-Methyl-2-oxopentanoic acid + H2O (R05070, EC 4.2.1.9). Catalysed by dihydroxy-acid dehydratase: ilvD.
Step 10: (S)-3-Methyl-2-oxopentanoic acid <=> L-Isoleucine. L-Isoleucine + 2-Oxoglutarate <=> (S)-3-Methyl-2-oxopentanoic acid + L-Glutamate (R02199, EC 2.6.1.42). Catalysed by branched-chain amino acid aminotransferase: ilvE.

## Citrate cycle, first carbon oxidation, oxaloacetate => 2-oxoglutarate (module M00010, complete in this genome)
Step 1: Oxaloacetate + Acetyl-CoA => Citrate. Citrate + CoA <=> Acetyl-CoA + H2O + Oxaloacetate (R00351, EC 2.3.3.1, 2.3.3.5). Catalysed by citrate synthase: AWR26_17605; 2-methylcitrate synthase: AWR26_19985.
Step 2: Citrate => Isocitrate. Citrate <=> cis-Aconitate + H2O (R01325, EC 4.2.1.3). Catalysed by aconitate hydratase 2 / 2-methylisocitrate dehydratase: acnB (AWR26_12485), acnB (AWR26_20880); aconitate hydratase A / 2-methylisocitrate dehydratase: acnA (AWR26_11875). Then: Isocitrate <=> cis-Aconitate + H2O (R01900, EC 4.2.1.3). Catalysed by aconitate hydratase 2 / 2-methylisocitrate dehydratase: acnB; aconitate hydratase A / 2-methylisocitrate dehydratase: acnA. Alternatively: Citrate <=> Isocitrate (R01324, EC 4.2.1.3). Catalysed by aconitate hydratase 2 / 2-methylisocitrate dehydratase: acnB; aconitate hydratase A / 2-methylisocitrate dehydratase: acnA.
Step 3: Isocitrate => 2-Oxoglutarate. Isocitrate + NADP+ <=> Oxalosuccinate + NADPH + H+ (R01899, EC 1.1.1.42). Catalysed by isocitrate dehydrogenase: icd (AWR26_15235). Then: Oxalosuccinate <=> 2-Oxoglutarate + CO2 (R00268, EC 1.1.1.42). Catalysed by isocitrate dehydrogenase: icd. Alternatively: Isocitrate + NADP+ <=> 2-Oxoglutarate + CO2 + NADPH + H+ (R00267, EC 1.1.1.42). Catalysed by isocitrate dehydrogenase: icd.

## Ornithine biosynthesis, glutamate => ornithine (module M00028, complete in this genome)
Step 1: L-Glutamate => N-Acetyl-L-glutamate. Acetyl-CoA + L-Glutamate <=> CoA + N-Acetyl-L-glutamate (R00259, EC 2.3.1.1). Catalysed by amino-acid N-acetyltransferase: argA (AWR26_04665).
Step 2: N-Acetyl-L-glutamate => N-Acetyl-L-glutamate 5-phosphate. ATP + N-Acetyl-L-glutamate <=> ADP + N-Acetyl-L-glutamate 5-phosphate (R02649, EC 2.7.2.8). Catalysed by acetylglutamate kinase: argB (AWR26_25550).
Step 3: N-Acetyl-L-glutamate 5-phosphate => N-Acetyl-L-glutamate 5-semialdehyde. N-Acetyl-L-glutamate 5-semialdehyde + Orthophosphate + NADP+ <=> N-Acetyl-L-glutamate 5-phosphate + NADPH + H+ (R03443, EC 1.2.1.38). Catalysed by N-acetyl-gamma-glutamyl-phosphate reductase: argC (AWR26_25555).
Step 4: N-Acetyl-L-glutamate 5-semialdehyde => N-Acetylornithine. N-Acetylornithine + 2-Oxoglutarate <=> N-Acetyl-L-glutamate 5-semialdehyde + L-Glutamate (R02283, EC 2.6.1.11). Catalysed by acetylornithine/N-succinyldiaminopimelate aminotransferase: AWR26_01880.
Step 5: N-Acetylornithine => L-Ornithine. N-Acetylornithine + H2O <=> Acetate + L-Ornithine (R00669, EC 3.5.1.16). Catalysed by acetylornithine deacetylase: argE (AWR26_11410), argE (AWR26_25560).

## Leucine biosynthesis, 2-oxoisovalerate => 2-oxoisocaproate (module M00432, complete in this genome)
Step 1: 3-Methyl-2-oxobutanoic acid + Acetyl-CoA => alpha-Isopropylmalate. alpha-Isopropylmalate + CoA <=> Acetyl-CoA + 3-Methyl-2-oxobutanoic acid + H2O (R01213, EC 2.3.3.13). Catalysed by 2-isopropylmalate synthase: leuA (AWR26_05615), leuA (AWR26_21095).
Step 2: alpha-Isopropylmalate => (2R,3S)-3-Isopropylmalate. alpha-Isopropylmalate <=> 2-Isopropylmaleate + H2O (R03968, EC 4.2.1.33). Catalysed by 3-isopropylmalate/(R)-2-methylmalate dehydratase large subunit: leuC (AWR26_21105); 3-isopropylmalate/(R)-2-methylmalate dehydratase small subunit: leuD (AWR26_21110). Then: (2R,3S)-3-Isopropylmalate <=> 2-Isopropylmaleate + H2O (R04001, EC 4.2.1.33). Catalysed by 3-isopropylmalate/(R)-2-methylmalate dehydratase large subunit: leuC; 3-isopropylmalate/(R)-2-methylmalate dehydratase small subunit: leuD.
Step 3: (2R,3S)-3-Isopropylmalate => 4-Methyl-2-oxopentanoate. (2R,3S)-3-Isopropylmalate + NAD+ <=> (2S)-2-Isopropyl-3-oxosuccinate + NADH + H+ (R04426, EC 1.1.1.85). Catalysed by 3-isopropylmalate dehydrogenase: leuB (AWR26_21100). Then: 4-Methyl-2-oxopentanoate + CO2 <=> (2S)-2-Isopropyl-3-oxosuccinate (R01652). Non-enzymatic.

## Pyruvate oxidation, pyruvate => acetyl-CoA (module M00307, complete in this genome)
Step 1: Pyruvate + Thiamin diphosphate => 2-(alpha-Hydroxyethyl)thiamine diphosphate. Pyruvate + Thiamin diphosphate <=> 2-(alpha-Hydroxyethyl)thiamine diphosphate + CO2 (R00014, EC 1.2.4.1, 2.2.1.6). Catalysed by pyruvate dehydrogenase E1 component: aceE (AWR26_20905); acetolactate synthase I/II/III large subunit: ilvB, alsS, ilvI, AWR26_24320; acetolactate synthase I/III small subunit: ilvN; acetolactate synthase II small subunit: ilvM.
Step 2: 2-(alpha-Hydroxyethyl)thiamine diphosphate + Enzyme N6-(lipoyl)lysine <=> [Dihydrolipoyllysine-residue acetyltransferase] S-acetyldihydrolipoyllysine + Thiamin diphosphate (R03270, EC 1.2.4.1). Catalysed by pyruvate dehydrogenase E1 component: aceE.
Step 3: [Dihydrolipoyllysine-residue acetyltransferase] S-acetyldihydrolipoyllysine => Acetyl-CoA + Enzyme N6-(dihydrolipoyl)lysine. Acetyl-CoA + Enzyme N6-(dihydrolipoyl)lysine <=> CoA + [Dihydrolipoyllysine-residue acetyltransferase] S-acetyldihydrolipoyllysine (R02569, EC 2.3.1.12). Catalysed by pyruvate dehydrogenase E2 component (dihydrolipoyllysine-residue acetyltransferase): aceF (AWR26_20900).
Alternative to steps 1-3: Pyruvate => Acetyl-CoA. Pyruvate + CoA + NAD+ <=> Acetyl-CoA + CO2 + NADH + H+ (R00209, EC 1.2.1.104). Catalysed by pyruvate dehydrogenase E1 component: aceE; dihydrolipoyl dehydrogenase: lpdA (AWR26_20895); pyruvate dehydrogenase E2 component (dihydrolipoyllysine-residue acetyltransferase): aceF. Alternatively: 2 Reduced ferredoxin + Acetyl-CoA + CO2 + 2 H+ <=> 2 Oxidized ferredoxin + Pyruvate + CoA (R01196, EC 1.2.7.1). Catalysed by pyruvate-ferredoxin/flavodoxin oxidoreductase: nifJ (AWR26_12085), nifJ (AWR26_13275). Alternatively: Pyruvate + CoA + Oxidized flavodoxin <=> Acetyl-CoA + CO2 + Reduced flavodoxin (R10866, EC 1.2.8.1). Catalysed by pyruvate-ferredoxin/flavodoxin oxidoreductase: nifJ.
Step 4: Enzyme N6-(dihydrolipoyl)lysine => Enzyme N6-(lipoyl)lysine. Enzyme N6-(dihydrolipoyl)lysine + NAD+ <=> Enzyme N6-(lipoyl)lysine + NADH + H+ (R07618, EC 1.8.1.4). Catalysed by dihydrolipoyl dehydrogenase: lpdA.

## Ectoine biosynthesis, aspartate => ectoine (module M00033, partly present)
Step 1: L-Aspartate => 4-Phospho-L-aspartate. ATP + L-Aspartate <=> ADP + 4-Phospho-L-aspartate (R00480, EC 2.7.2.4). Catalysed by aspartate kinase: lysC (AWR26_13145), lysC (AWR26_23810).
Step 2: 4-Phospho-L-aspartate => L-Aspartate 4-semialdehyde. L-Aspartate 4-semialdehyde + Orthophosphate + NADP+ <=> 4-Phospho-L-aspartate + NADPH + H+ (R02291, EC 1.2.1.11). Catalysed by aspartate-semialdehyde dehydrogenase: asd (AWR26_01630).
Step 3: L-Aspartate 4-semialdehyde => L-2,4-Diaminobutanoate. L-Glutamate + L-Aspartate 4-semialdehyde <=> 2-Oxoglutarate + L-2,4-Diaminobutanoate (R06977, EC 2.6.1.76). Catalysed by diaminobutyrate-2-oxoglutarate transaminase: AWR26_13140.
Step 4: L-2,4-Diaminobutanoate => N(gamma)-Acetyldiaminobutyrate. Reaction R06978. No gene is listed for this step.
Step 5: N(gamma)-Acetyldiaminobutyrate => Ectoine. Reaction R06979. No gene is listed for this step.

## Isoleucine biosynthesis, pyruvate => 2-oxobutanoate (module M00535, partly present)
Step 1: Pyruvate => (R)-2-Methylmalate. Reaction R07399. No gene is listed for this step.
Step 2: (R)-2-Methylmalate => 2-Methylmaleate. (R)-2-Methylmalate <=> 2-Methylmaleate + H2O (R03896, EC 4.2.1.35). Catalysed by 3-isopropylmalate/(R)-2-methylmalate dehydratase large subunit: leuC; 3-isopropylmalate/(R)-2-methylmalate dehydratase small subunit: leuD.
Step 3: 2-Methylmaleate => D-erythro-3-Methylmalate. 2-Methylmaleate + H2O <=> D-erythro-3-Methylmalate (R03898, EC 4.2.1.35). Catalysed by 3-isopropylmalate/(R)-2-methylmalate dehydratase large subunit: leuC; 3-isopropylmalate/(R)-2-methylmalate dehydratase small subunit: leuD.
Step 4: D-erythro-3-Methylmalate => 2-Oxobutanoate. 2-Oxobutanoate + CO2 + NADH + H+ <=> D-erythro-3-Methylmalate + NAD+ (R00994, EC 1.1.1.85). Catalysed by 3-isopropylmalate dehydrogenase: leuB.

## Further reactions
2-Oxoglutarate <=> L-Glutamate. L-Alanine + 2-Oxoglutarate <=> Pyruvate + L-Glutamate (R00258, EC 2.6.1.2). Catalysed by alanine-synthesizing transaminase: AWR26_08065.
Links 2-Oxoglutarate + L-Phenylalanine and L-Glutamate + Phenylpyruvate. L-Phenylalanine + 2-Oxoglutarate <=> Phenylpyruvate + L-Glutamate (R00694, EC 2.6.1.1). Catalysed by aspartate aminotransferase: AWR26_16345.
Links 2-Oxoglutarate + L-Tyrosine and L-Glutamate + 3-(4-Hydroxyphenyl)pyruvate. L-Tyrosine + 2-Oxoglutarate <=> 3-(4-Hydroxyphenyl)pyruvate + L-Glutamate (R00734, EC 2.6.1.1). Catalysed by aspartate aminotransferase: AWR26_16345.
2-Oxoglutarate => Succinyl-CoA. 2-Oxoglutarate + CoA + NAD+ <=> Succinyl-CoA + CO2 + NADH + H+ (R08549, EC 1.2.1.105). Catalysed by 2-oxoglutarate dehydrogenase E1 component: sucA (AWR26_17580); dihydrolipoyl dehydrogenase: lpdA; 2-oxoglutarate dehydrogenase E2 component (dihydrolipoamide succinyltransferase): odhB (AWR26_17575).
2-Oxoadipate => Glutaryl-CoA. 2-Oxoadipate + CoA + NAD+ <=> Glutaryl-CoA + CO2 + NADH + H+ (R01933, EC 1.2.1.-). Catalysed by dihydrolipoyl dehydrogenase: lpdA; 2-oxoglutarate dehydrogenase E2 component (dihydrolipoamide succinyltransferase): odhB.
(S)-2-Acetolactate => (R)-Acetoin. (S)-2-Acetolactate <=> (R)-Acetoin + CO2 (R02948, EC 4.1.1.5). Catalysed by acetolactate decarboxylase: budA (AWR26_03620).
3-Methyl-2-oxobutanoic acid => 2-Methylpropanoyl-CoA. 3-Methyl-2-oxobutanoic acid + CoA + NAD+ <=> 2-Methylpropanoyl-CoA + CO2 + NADH + H+ (R01210, EC 1.2.1.25). Catalysed by dihydrolipoyl dehydrogenase: lpdA.
2-Oxobutanoate <=> (S)-2-Aminobutanoate. (S)-2-Aminobutanoate + 2-Oxoglutarate <=> 2-Oxobutanoate + L-Glutamate (R10991, EC 2.6.1.42). Catalysed by branched-chain amino acid aminotransferase: ilvE.
(S)-3-Methyl-2-oxopentanoic acid => (S)-2-Methylbutanoyl-CoA. (S)-3-Methyl-2-oxopentanoic acid + CoA + NAD+ <=> (S)-2-Methylbutanoyl-CoA + CO2 + NADH + H+ (R03171, EC 1.2.1.25). Catalysed by dihydrolipoyl dehydrogenase: lpdA.
Oxaloacetate <=> L-Aspartate. L-Aspartate + 2-Oxoglutarate <=> Oxaloacetate + L-Glutamate (R00355, EC 2.6.1.1). Catalysed by aspartate aminotransferase: AWR26_16345.
alpha-Isopropylmalate => (2R,3S)-3-Isopropylmalate. (2R,3S)-3-Isopropylmalate <=> alpha-Isopropylmalate (R10170, EC 4.2.1.33). Catalysed by 3-isopropylmalate/(R)-2-methylmalate dehydratase large subunit: leuC; 3-isopropylmalate/(R)-2-methylmalate dehydratase small subunit: leuD.
(2R,3S)-3-Isopropylmalate => 4-Methyl-2-oxopentanoate. (2R,3S)-3-Isopropylmalate + NAD+ <=> 4-Methyl-2-oxopentanoate + CO2 + NADH + H+ (R10052, EC 1.1.1.85). Catalysed by 3-isopropylmalate dehydrogenase: leuB.
4-Methyl-2-oxopentanoate <=> L-Leucine. L-Leucine + 2-Oxoglutarate <=> 4-Methyl-2-oxopentanoate + L-Glutamate (R01090, EC 2.6.1.42). Catalysed by branched-chain amino acid aminotransferase: ilvE.
4-Methyl-2-oxopentanoate => 3-Methylbutanoyl-CoA. 4-Methyl-2-oxopentanoate + CoA + NAD+ <=> 3-Methylbutanoyl-CoA + CO2 + NADH + H+ (R01651, EC 1.2.1.25). Catalysed by dihydrolipoyl dehydrogenase: lpdA.
2-(2'-Methylthio)ethylmalic acid <=> 3-(2'-Methylthio)ethylmalic acid (R08620, EC 4.2.1.170). Catalysed by 3-isopropylmalate/(R)-2-methylmalate dehydratase large subunit: leuC.
Links 2-Oxo-5-methylthiopentanoic acid and Homomethionine. 2-Oxo-5-methylthiopentanoic acid + L-Amino acid <=> Homomethionine + 2-Oxo acid (R08622, EC 2.6.1.-). Catalysed by branched-chain amino acid aminotransferase: ilvE.
2-(3'-Methylthio)propylmalic acid <=> 3-(3'-Methylthio)propylmalic acid (R08624, EC 4.2.1.170). Catalysed by 3-isopropylmalate/(R)-2-methylmalate dehydratase large subunit: leuC.
Links 2-Oxo-6-methylthiohexanoic acid and Dihomomethionine. 2-Oxo-6-methylthiohexanoic acid + L-Amino acid <=> Dihomomethionine + 2-Oxo acid (R08626, EC 2.6.1.-). Catalysed by branched-chain amino acid aminotransferase: ilvE.
2-(4'-Methylthio)butylmalic acid <=> 3-(4'-Methylthio)butylmalic acid (R08628, EC 4.2.1.170). Catalysed by 3-isopropylmalate/(R)-2-methylmalate dehydratase large subunit: leuC.
2-(5'-Methylthio)pentylmalic acid <=> 3-(5'-Methylthio)pentylmalic acid (R08634, EC 4.2.1.170). Catalysed by 3-isopropylmalate/(R)-2-methylmalate dehydratase large subunit: leuC.
2-(6'-Methylthio)hexylmalic acid <=> 3-(6'-Methylthio)hexylmalic acid (R08641, EC 4.2.1.170). Catalysed by 3-isopropylmalate/(R)-2-methylmalate dehydratase large subunit: leuC.
2-(7'-Methylthio)heptylmalic acid <=> 3-(7'-Methylthio)heptylmalic acid (R08645, EC 4.2.1.170). Catalysed by 3-isopropylmalate/(R)-2-methylmalate dehydratase large subunit: leuC.

## Modules complete in this genome
Valine/isoleucine biosynthesis, pyruvate => valine / 2-oxobutanoate => isoleucine (M00019)
Ornithine biosynthesis, glutamate => ornithine (M00028)
Citrate cycle, first carbon oxidation, oxaloacetate => 2-oxoglutarate (M00010)
Citrate cycle, second carbon oxidation, 2-oxoglutarate => oxaloacetate (M00011)
Leucine biosynthesis, 2-oxoisovalerate => 2-oxoisocaproate (M00432)
Pyruvate oxidation, pyruvate => acetyl-CoA (M00307)

## Related pathways
Citrate cycle (TCA cycle); Arginine biosynthesis; Alanine, aspartate and glutamate metabolism; Glycine, serine and threonine metabolism; Cysteine and methionine metabolism; Valine, leucine and isoleucine biosynthesis; Lysine biosynthesis; Lysine degradation; Pyruvate metabolism; Propanoate metabolism; Methane metabolism
